Inositol phosphate metabolism in Escherichia coli 2850750
Subsystem of AGORA2 Escherichia coli 2850750, a genome-scale metabolic model of Escherichia coli 2850750, version 2.01. It holds 9 reactions and 8 genes.

- H2O + 1-phosphatidyl-1D-myo-inositol 3,4-bisphosphate(5-) -> 1-phosphatidyl-1D-myo-inositol 3-phosphate(3-) + phosphate in the cytosol. 1-Phosphatidyl-1D-Myo-Inositol-3, 4-Bisphosphate 4-Phosphohydrolase (EC 3.1.3.66), encoded by EC2850750_RS24935. Rhea 17196; KEGG R07299.
- ATP + 1D-myo-inositol 1,4,5-trisphosphate(6-) -> ADP + H+ + 1D-myo-inositol 1,3,4,5-tetrakisphosphate(8-) in the cytosol. Inositol-1, 4, 5-Trisphosphate 3-Kinase, encoded by WP_000570540.1 or EC2850750_RS06225. MetaNetX MNXR101564.
- H2O + 1D-myo-inositol 1-phosphate(2-) -> myo-inositol + phosphate in the cytosol. Myo-Inositol 1-Phosphatase (EC 3.1.3.25), encoded by EC2850750_RS15215. Rhea 27673; KEGG R01185; MetaNetX MNXR101570.
- H2O + 1D-myo-Inositol 3,4-bisphosphate -> 1D-myo-inositol 3-phosphate(2-) + phosphate in the cytosol. Inositol-3, 4-Bisphosphate 4-Phosphatase (EC 3.1.3.66), encoded by EC2850750_RS24935. MetaNetX MNXR100776.
- H2O + 1D-myo-inositol 3-phosphate(2-) -> myo-inositol + phosphate in the cytosol. Myo-Inositol 3-Phosphatase (EC 3.1.3.25), encoded by EC2850750_RS15215. Rhea 30742; KEGG R01187; MetaNetX MNXR101574.
- H2O + 1D-myo-inositol 4-phosphate(2-) -> myo-inositol + phosphate in the cytosol. Myo-Inositol 4-Phosphatase (EC 3.1.3.25), encoded by EC2850750_RS15215. Rhea 30738; KEGG R01186; MetaNetX MNXR101579.
- H2O + myo-inositol hexakisphosphate(12-) <-> myo-inositol 1,3,4,5,6-pentakisphosphate(10-) + phosphate in the cytosol. myo-Inositol-hexakisphosphate 6-phosphohydrolase, encoded by EC2850750_RS26065.
- H2O + 1-phosphatidyl-1D-myo-inositol 3,4,5-trisphosphate(7-) <-> phosphatidylinositol 4,5-bisphosphate + phosphate in the cytosol. Phosphatidylinositol-3,4,5-trisphosphate 3-phosphohydrolase, encoded by WP_001713405.1.
- ATP + 1-phosphatidyl-1D-myo-inositol 4-phosphate(3-) <-> ADP + H+ + phosphatidylinositol 4,5-bisphosphate in the cytosol. ATP:1-phosphatidyl-1D-myo-inositol-4-phosphate 5-phosphotransferase, encoded by WP_000818618.1 or WP_000193393.1.

Genes: EC2850750_RS24935, WP_000570540.1, EC2850750_RS06225, EC2850750_RS15215, EC2850750_RS26065, WP_001713405.1, WP_000818618.1, WP_000193393.1